Lactobacillus plantarum strain RI-165 (Tjmoutinho/Lactobacillus): Atrazine degradation
Organism: Lactiplantibacillus plantarum
4 reactions and 3 genes.
The model file names no subsystems; reactions are grouped by the subsystem or pathway that their identifiers have in BiGG, VMH, KEGG or MetaCyc, so a group may be only a fragment of its pathway.

reaction | equation | compartment | EC | gene rule | PMID
rxn04779 | H2O + H+ + Cyromazine <=> NH3 + N-Cyclopropylammeline | cytosol | 3.5.4.- | 1590_._357_._peg_._11 | -
rxn04780 | H2O + H+ + N-Cyclopropylammeline <=> NH3 + N-Cyclopropylammelide | cytosol | 3.5.4.- | 1590_._357_._peg_._11 | -
rxn04781 | H2O + H+ + N-Cyclopropylammelide <=> Cyanuric acid + Cyclopropylamine | cytosol | 3.5.4.- | 1590_._357_._peg_._11 | -
biuret amidohydrolase | H2O + Biuret <=> NH3 + Allophanate | cytosol | 3.5.1.84 | 1590_._357_._peg_._2290 or 1590_._357_._peg_._2369 | -